One subsystem of FNED7-bin-6 (celawson87/reverseEcology), a genome-scale metabolic model of an organism or community that the file does not name: 4 reactions and 2 genes.
The model file names no subsystems; reactions are grouped by the subsystem or pathway that their identifiers have in BiGG, VMH, KEGG or MetaCyc, so a group may be only a fragment of its pathway.

1. L-Isoleucine:2-oxoglutarate aminotransferase, EC 2.6.1.42
   2-Oxoglutarate + L-Isoleucine <=> L-Glutamate + 3MOP  (cytosol)
   Genes: FNED7-bin-6_CDS_1379

2. L-Valine:2-oxoglutarate aminotransferase, EC 2.6.1.42, 2.6.1.6
   2-Oxoglutarate + L-Valine <=> L-Glutamate + 3-Methyl-2-oxobutanoate  (cytosol)
   Genes: FNED7-bin-6_CDS_1379

3. L-Leucine:2-oxoglutarate aminotransferase, EC 2.6.1.42, 2.6.1.6, 2.6.1.67
   2-Oxoglutarate + L-Leucine <=> L-Glutamate + 4MOP  (cytosol)
   Genes: FNED7-bin-6_CDS_1379

4. (2S)-alpha-Leucine 2,3-aminomutase, EC 5.4.3.7
   L-Leucine <=> L-beta-Leucine  (cytosol)
   Genes: FNED7-bin-6_CDS_2085

Subsystem: Valine, leucine and isoleucine degradation